Nitrotoluene degradation in Yersinia enterocolitica subsp. palearctica serotype O:9 / biotype 3 (strain 105.5R(r))
Subsystem of Path2Models BMID000000140565, a genome-scale metabolic model of Yersinia enterocolitica subsp. palearctica serotype O:9 / biotype 3 (strain 105.5R(r)). It holds 4 reactions and 3 genes.
The model assigns no subsystems; reactions are grouped by the KEGG pathway of their KEGG reaction, so a group may be only a fragment of its pathway. Arrows are two-way because the pipeline did not curate directions.

1. R08034, EC 1.12.7.2, 1.12.99.6, 1.2.7.1, 1.2.7.4, 1.2.99.2, 2.1.1.245
   2,4-Diamino-6-nitrotoluene ⇌ 2,4-Diamino-6-hydroxylaminotoluene  (intracellular)
   Genes: YE105_C3255 or YE105_C3258

2. R08042, EC 1.-.-.-
   H2O + 2-hydroxylamino-4,6-dinitrotoluene + 2 NAD(+) ⇌ 2 H(+) + 2 NADH(2-) + 2,4,6-trinitrotoluene  (intracellular)
   Genes: YE105_C2040

3. R08017, EC 1.-.-.-
   2 H(+) + 2 NADH(2-) + 2,4,6-trinitrotoluene ⇌ 4-hydroxylamino-2,6-dinitrotoluene + H2O + 2 NAD(+)  (intracellular)
   Genes: YE105_C2040

4. R08014, EC 1.-.-.-, 1.7.1.-
   2 H(+) + 2,4,6-trinitrotoluene + 2 NADPH ⇌ 4-hydroxylamino-2,6-dinitrotoluene + H2O + 2 NADP(+)  (intracellular)
   Genes: YE105_C2040